Sterol Biosynthesis in an organism or community that the file does not name
Subsystem of Saureus_iSB619 (cnapy-org/metabolic-pathway-maps), a genome-scale metabolic model of an organism or community that the file does not name. It holds 6 reactions.
The model file names no subsystems; reactions are grouped by the subsystem or pathway that their identifiers have in BiGG, VMH, KEGG or MetaCyc, so a group may be only a fragment of its pathway.

- ATP + (R)-Mevalonate → (R)-5-Phosphomevalonate + ADP + H+ in the cytosol. mevalonate kinase (atp) (EC 2.7.1.36), no gene assigned.
- (R)-5-Phosphomevalonate + ATP → (R)-5-Diphosphomevalonate + ADP in the cytosol. phosphomevalonate kinase (EC 2.7.4.2), no gene assigned.
- (R)-5-Diphosphomevalonate + ATP → ADP + CO2 + Isopentenyl diphosphate + Phosphate in the cytosol. diphosphomevalonate decarboxylase (EC 4.1.1.33), no gene assigned.
- GTP + (R)-Mevalonate → (R)-5-Phosphomevalonate + GDP + H+ in the cytosol. mevalonate kinase (gtp) (EC 2.7.1.36), no gene assigned.
- CTP + (R)-Mevalonate → (R)-5-Phosphomevalonate + CDP + H+ in the cytosol. mevalonate kinase (ctp) (EC 2.7.1.36), no gene assigned.
- (R)-Mevalonate + UTP → (R)-5-Phosphomevalonate + H+ + UDP in the cytosol. mevalonate kinase (utp) (EC 2.7.1.36), no gene assigned.